Pseudomonas_aeruginosa_F5677_SEED_model (liaochen1988/Source_code_for_Pseudomonas_Metabolomics_Paper): Arginine and proline metabolism
Organism: Pseudomonas aeruginosa
35 reactions and 50 genes.
The model file names no subsystems; reactions are grouped by the subsystem or pathway that their identifiers have in BiGG, VMH, KEGG or MetaCyc, so a group may be only a fragment of its pathway.

1. trans-4-Hydroxy-L-proline 2-epimerase (rxn02360_c0), EC 5.1.1.8
   trans-4-Hydroxy-L-proline <=> cis-4-Hydroxy-D-proline  (cytosol_0)
   Genes: fig|287.6612.peg.4154

2. cis-4-Hydroxy-D-proline:oxygen oxidoreductase (deaminating) (rxn02946_c0), EC 1.4.3.3
   O2 + cis-4-Hydroxy-D-proline => H2O2 + H+ + 1-Pyrroline-4-hydroxy-2-carboxylate  (cytosol_0)
   Genes: fig|287.6612.peg.4155

3. Creatinine iminohydrolase (rxn02090_c0), EC 3.5.4.1, 3.5.4.21
   H2O + H+ + Creatinine <=> NH3 + N-Methylhydantoin  (cytosol_0)
   Genes: fig|287.6612.peg.952 or fig|287.6612.peg.945

4. 1-Pyrroline-4-hydroxy-2-carboxylate aminohydrolase (decyclizing) (rxn01635_c0), EC 3.5.4.22
   NH3 + 2,5-Dioxopentanoate => H2O + H+ + 1-Pyrroline-4-hydroxy-2-carboxylate  (cytosol_0)
   Genes: fig|287.6612.peg.4169 or fig|287.6612.peg.943

5. gamma-glutamyl-gamma aminobutyric acid dehydrogenase (rxn05127_c0), EC 1.2.1.-
   H2O + NADP + gamma-glutamyl-gamma-butyraldehyde => NADPH + 2 H+ + gamma-Glutamyl-GABA  (cytosol_0)
   Genes: fig|287.6612.peg.2046

6. L-Arginine iminohydrolase (rxn00395_c0), EC 3.5.3.6
   H2O + L-Arginine => NH3 + Citrulline  (cytosol_0)
   Genes: fig|287.6612.peg.5879 or fig|287.6612.peg.5879

7. 4-Guanidinobutanamide amidohydrolase (rxn02275_c0), EC 3.5.1.4
   H2O + 4-Guanidinobutanamide => NH3 + 4-Guanidinobutanoate  (cytosol_0)
   Genes: fig|287.6612.peg.1301 or fig|287.6612.peg.1506 or fig|287.6612.peg.1793

8. 4-Guanidinobutanoate amidinohydrolase (rxn01462_c0), EC 3.5.3.7
   H2O + 4-Guanidinobutanoate <=> Urea + GABA  (cytosol_0)
   Genes: fig|287.6612.peg.469

9. L Arginine 4 aminobutanoate amidinotransferase (rxn01461_c0), EC 2.1.4.1
   L-Arginine + GABA <=> Ornithine + 4-Guanidinobutanoate  (cytosol_0)
   Genes: fig|287.6612.peg.2380

10. N2-Acetyl-L-ornithine:L-glutamate N-acetyltransferase (rxn01636_c0), EC 2.3.1.35
   L-Glutamate + N-Acetylornithine <=> Ornithine + N-Acetyl-L-glutamate  (cytosol_0)
   Genes: fig|287.6612.peg.4936

11. L ornithine carboxy lyase putrescine forming (rxn00470_c0), EC 4.1.1.17
   Ornithine + H+ => CO2 + Putrescine  (cytosol_0)
   Genes: fig|287.6612.peg.6324 or fig|287.6612.peg.5991

12. L ornithine ammonia lyase cyclizing L proline forming (rxn00471_c0), EC 4.3.1.12
   Ornithine <=> NH3 + L-Proline  (cytosol_0)
   Genes: fig|287.6612.peg.1168 or fig|287.6612.peg.5604

13. L-Proline:NADP+ 5-oxidoreductase (rxn00931_c0), EC 1.5.1.2
   NADP + L-Proline <=> NADPH + 2 H+ + 1-Pyrroline-5-carboxylate  (cytosol_0)
   Genes: fig|287.6612.peg.423

14. L-Proline:NAD+ 5-oxidoreductase (rxn00929_c0), EC 1.5.1.2
   NAD + L-Proline <=> NADH + 2 H+ + 1-Pyrroline-5-carboxylate  (cytosol_0)
   Genes: fig|287.6612.peg.423

15. proline racemase (rxn00933_c0), EC 5.1.1.4
   L-Proline <=> D-Proline  (cytosol_0)
   Genes: fig|287.6612.peg.4154

16. D-Proline:oxygen oxidoreductase (deaminating) (rxn02071_c0), EC 1.4.3.3
   O2 + D-Proline => H2O2 + H+ + 1-Pyrroline-2-carboxylate  (cytosol_0)
   Genes: fig|287.6612.peg.4155

17. N2-Acetyl-L-ornithine amidohydrolase (rxn00469_c0), EC 3.5.1.14, 3.5.1.16
   H2O + N-Acetylornithine <=> Acetate + Ornithine  (cytosol_0)
   Genes: fig|287.6612.peg.3784

18. Carbamoyl-phosphate:L-ornithine carbamoyltransferase (rxn01019_c0), EC 2.1.3.3
   Ornithine + Carbamoylphosphate => Phosphate + H+ + Citrulline  (cytosol_0)
   Genes: fig|287.6612.peg.5880 or fig|287.6612.peg.1574

19. L arginine carboxy lyase agmatine forming (rxn00405_c0), EC 4.1.1.19
   L-Arginine + H+ => CO2 + Agmatine  (cytosol_0)
   Genes: fig|287.6612.peg.5531 or fig|287.6612.peg.6324

20. Agmatine iminohydrolase (rxn01029_c0), EC 3.5.3.12
   H2O + Agmatine => NH3 + N-Carbamoylputrescine  (cytosol_0)
   Genes: fig|287.6612.peg.314

21. carbamoyl-phosphate:N2-acetyl-L-ornithine carbamoyltransferase (rxn05012_c0), EC 2.1.3.9
   Carbamoylphosphate + N-Acetylornithine => Phosphate + H+ + N-Acetyl-L-citrulline  (cytosol_0)
   Genes: fig|287.6612.peg.587

22. 4-Aminobutyraldehyde:NAD+ oxidoreductase (rxn01459_c0), EC 1.2.1.3
   H2O + NADP + 4-Aminobutanal => NADPH + 2 H+ + GABA  (cytosol_0)
   Genes: fig|287.6612.peg.237 or fig|287.6612.peg.979 or fig|287.6612.peg.801 or fig|287.6612.peg.394 or fig|287.6612.peg.2992 or fig|287.6612.peg.3351 or fig|287.6612.peg.3202 or fig|287.6612.peg.6055 or fig|287.6612.peg.2991

23. 4-aminobutanal:NAD+ 1-oxidoreductase (rxn01851_c0), EC 1.2.1.-, 1.2.1.19, 1.2.1.3
   H2O + NAD + 4-Aminobutanal => NADH + 2 H+ + GABA  (cytosol_0)
   Genes: (fig|287.6612.peg.237 or fig|287.6612.peg.394 or fig|287.6612.peg.801 or fig|287.6612.peg.979 or fig|287.6612.peg.3351 or fig|287.6612.peg.2992 or fig|287.6612.peg.3202 or fig|287.6612.peg.2991 or fig|287.6612.peg.6055) or fig|287.6612.peg.3085 or fig|287.6612.peg.2046

24. rxn05126 (rxn05126_c0), EC 1.2.1.-
   H2O + NAD + gamma-glutamyl-gamma-butyraldehyde => NADH + 2 H+ + gamma-Glutamyl-GABA  (cytosol_0)
   Genes: fig|287.6612.peg.2046

25. N2-succinyl-L-arginine iminohydrolase (decarboxylating) (rxn02927_c0), EC 2.6.1.69, 3.5.3.23
   2 H2O + 2 H+ + N2-Succinyl-L-arginine => CO2 + 2 NH3 + N2-Succinyl-L-ornithine  (cytosol_0)
   Genes: fig|287.6612.peg.4559 or fig|287.6612.peg.5879

26. N2-succinyl-L-ornithine:2-oxoglutarate 5-aminotransferase (rxn02944_c0), EC 2.6.1.13, 2.6.1.81
   2-Oxoglutarate + N2-Succinyl-L-ornithine <=> L-Glutamate + N-Succinyl-L-glutamate 5-semialdehyde  (cytosol_0)
   Genes: fig|287.6612.peg.4563

27. ATP:L-glutamate 5-phosphotransferase (rxn00179_c0), EC 2.7.2.11
   ATP + L-Glutamate <=> ADP + L-Glutamyl 5-phosphate  (cytosol_0)
   Genes: fig|287.6612.peg.5210

28. L glutamate 5 semialdehyde NADP 5 oxidoreductase phosphorylating (rxn02373_c0), EC 1.2.1.41
   NADPH + H+ + L-Glutamyl 5-phosphate => NADP + Phosphate + L-Glutamate5-semialdehyde  (cytosol_0)
   Genes: fig|287.6612.peg.994

29. L-glutamate 5-semialdehyde dehydratase (spontaneous) (rxn02374_c0)
   L-Glutamate5-semialdehyde => H2O + H+ + 1-Pyrroline-5-carboxylate  (cytosol_0)
   Genes: unknown gene

30. L-Glutamate 5-semialdehyde:NAD+ oxidoreductase (rxn00183_c0), EC 1.2.1.88, 1.5.1.12
   H2O + NAD + L-Glutamate5-semialdehyde => NADH + L-Glutamate + 2 H+  (cytosol_0)
   Genes: fig|287.6612.peg.4706

31. Acetyl-CoA:L-glutamate N-acetyltransferase (rxn00192_c0), EC 2.3.1.1
   Acetyl-CoA + L-Glutamate => CoA + H+ + N-Acetyl-L-glutamate  (cytosol_0)
   Genes: fig|287.6612.peg.5913 or fig|287.6612.peg.4936

32. N-succinyl-L-glutamate amidohydrolase (rxn00291_c0), EC 3.5.1.96
   H2O + N-Succinyl-L-glutamate <=> L-Glutamate + Succinate  (cytosol_0)
   Genes: fig|287.6612.peg.4557 or fig|287.6612.peg.4557

33. N-succinyl-L-glutamate 5-semialdehyde:NAD+ oxidoreductase (rxn03422_c0), EC 1.2.1.-, 1.2.1.71
   H2O + NAD + N-Succinyl-L-glutamate 5-semialdehyde => NADH + 2 H+ + N-Succinyl-L-glutamate  (cytosol_0)
   Genes: fig|287.6612.peg.4560

34. N acetyl L glutamate 5 semialdehyde NADP 5 oxidoreductase phosphrylating (rxn02465_c0), EC 1.2.1.38
   NADPH + H+ + n-acetylglutamyl-phosphate => NADP + Phosphate + 2-Acetamido-5-oxopentanoate  (cytosol_0)
   Genes: fig|287.6612.peg.690

35. Urea-1-carboxylate amidohydrolase (rxn00002_c0), EC 3.5.1.54
   H2O + 3 H+ + Allophanate => 2 CO2 + 2 NH3  (cytosol_0)
   Genes: (fig|287.6612.peg.529 or fig|287.6612.peg.3219 or fig|287.6612.peg.5049) and (fig|287.6612.peg.5048 or fig|287.6612.peg.530 or fig|287.6612.peg.3220)

Genes: fig|287.6612.peg.4154, fig|287.6612.peg.4563, fig|287.6612.peg.5210, fig|287.6612.peg.5913, fig|287.6612.peg.4936, fig|287.6612.peg.952, fig|287.6612.peg.945, fig|287.6612.peg.6324, fig|287.6612.peg.5991, fig|287.6612.peg.4169, fig|287.6612.peg.943, fig|287.6612.peg.2046, fig|287.6612.peg.5879, fig|287.6612.peg.1168, fig|287.6612.peg.5604, fig|287.6612.peg.4155, fig|287.6612.peg.1301, fig|287.6612.peg.1506, fig|287.6612.peg.1793, fig|287.6612.peg.5531, fig|287.6612.peg.469, fig|287.6612.peg.423, fig|287.6612.peg.587, fig|287.6612.peg.4560, fig|287.6612.peg.3784, fig|287.6612.peg.2380, fig|287.6612.peg.4557, fig|287.6612.peg.237, fig|287.6612.peg.979, fig|287.6612.peg.801, fig|287.6612.peg.394, fig|287.6612.peg.2992, fig|287.6612.peg.3351, fig|287.6612.peg.3202, fig|287.6612.peg.6055, fig|287.6612.peg.2991, fig|287.6612.peg.3085, fig|287.6612.peg.4559, fig|287.6612.peg.994, fig|287.6612.peg.690, fig|287.6612.peg.4706, fig|287.6612.peg.529, fig|287.6612.peg.3219, fig|287.6612.peg.5049, fig|287.6612.peg.5048, fig|287.6612.peg.530, fig|287.6612.peg.3220, fig|287.6612.peg.314, fig|287.6612.peg.5880, fig|287.6612.peg.1574